One subsystem of AGORA2 Helicobacter pylori Hp P 41, a genome-scale metabolic model of Helicobacter pylori Hp P 41, version 2.01: 12 reactions and 13 genes.
Reactions are grouped by the subsystem they have in other AGORA2 strains.

1. Erythrose 4-phosphate dehydrogenase, EC 1.2.1.72
   D-Erythrose 4-phosphate + H2O + NAD+ ⇌ 4-Phospho-D-erythronate + 2 H+ + NADH  (cytoplasm)
   Genes: 992088.3.1155.peg or 992088.3.1521.peg

2. Erythronate 4-phosphate (4per) dehydrogenase, EC 1.1.1.290
   4-Phospho-D-erythronate + NAD+ ⇌ H+ + NADH + 2-Oxo-3-hydroxy-4-phosphobutanoate  (cytoplasm)
   Genes: 992088.3.232_4.peg or 992088.3.666_4.peg

3. O-Phospho-4-hydroxy-L-threonine:2-oxoglutarate aminotransferase, EC 2.6.1.52
   L-glutamate + 2-Oxo-3-hydroxy-4-phosphobutanoate ⇌ 2-Oxoglutarate + O-Phospho-4-hydroxy-L-threonine  (cytoplasm)
   Genes: 992088.3.762.peg

4. 4-Hydroxy-L-threonine synthase, EC 4.2.3.1
   H2O + O-Phospho-4-hydroxy-L-threonine → 4-Hydroxy-L-threonine + phosphate  (cytoplasm)
   Genes: WP_001117344.1 or AYS13_RS01145

5. NAD-dependent threonine 4-phosphate dehydrogenase, EC 1.1.1.262
   NAD+ + O-Phospho-4-hydroxy-L-threonine ⇌ 2-Amino-3-oxo-4-phosphonooxybutyrate + H+ + NADH  (cytoplasm)
   Genes: 992088.3.78_6.peg

6. 4-hydroxythreonine-4-phosphate dehydrogenase, EC 1.1.1.262
   2-Amino-3-oxo-4-phosphonooxybutyrate + H+ → 3-Amino-2-oxopropyl phosphate + CO2  (cytoplasm)
   Genes: AYS13_RS00360 or WP_001075054.1

7. pyridoxine 5-phosphate synthase, EC 2.6.99.2
   3-Amino-2-oxopropyl phosphate + 1-deoxy-D-xylulose 5-phosphate → 2 H2O + H+ + Pyridoxine 5-phosphate + phosphate  (cytoplasm)
   Genes: 992088.3.77.peg

8. 4-(phosphonooxy)threonine:NAD oxidoreductase
   NAD+ + O-Phospho-4-hydroxy-L-threonine ⇌ 3-Amino-2-oxopropyl phosphate + CO2 + NADH  (cytoplasm)
   Genes: AYS13_RS00360 or WP_001075054.1

9. Pyridoxine biosynthesis glutamine amidotransferase, EC 2.4.2.-
   Glyceraldehyde 3-phosphate + L-glutamine + D-ribulose 5-phosphate(2-) → L-glutamate + 3 H2O + H+ + phosphate + Pyridoxal 5-phosphate  (cytoplasm)

10. Pyridoxamine Kinase, EC 2.7.1.35
   ATP + Pyridoxamine → ADP + H+ + Pyridoxamine 5-phosphate  (cytoplasm)
   Genes: AYS13_RS02650 or WP_000261671.1

11. Pyridoxal Kinase, EC 2.7.1.35
   ATP + Pyridoxal → ADP + H+ + Pyridoxal 5-phosphate  (cytoplasm)
   Genes: AYS13_RS02650 or WP_000261671.1

12. Pyridoxine Kinase, EC 2.7.1.35
   ATP + Pyridoxine → ADP + H+ + Pyridoxine 5-phosphate  (cytoplasm)
   Genes: AYS13_RS02650 or WP_000261671.1

Subsystem: Vitamin B6 metabolism